8-amino-7-oxononanoate biosynthesis I in Phenylobacterium zucineum
Subsystem of Phenylobacterium-zucineum (paromita98/RECONSTRUCTION-OF-GENOME-SCALE-METABOLIC-MODEL), a genome-scale metabolic model of Phenylobacterium zucineum. It holds 58 reactions and 20 genes.

1. 6-Carboxyhexanoyl-CoA:L-alanine C-carboxyhexanoyltransferase (decarboxylating) (rxn02297_c0), EC 2.3.1.47
   H+ + L-Alanine + Pimeloyl-CoA -> CO2 + CoA + 8-Amino-7-oxononanoate  (cytosol)
   Genes: NC_011144_1_1882499_1881291 or NC_011144_1_2697220_2698338 or NC_011144_1_3208271_3207063
   KEGG R03210; MetaNetX MNXR95854

2. Dodecanoyl-[acyl-carrier protein]:malonyl-CoA C-acyltransferase(decarboxylating, oxoacyl- and enoyl-reducing) (rxn05324_c0), EC 2.3.1.86
   H+ + NADH + (2E)-Dodecenoyl-[acp] -> NAD + Dodecanoyl-ACP  (cytosol)
   Genes: NC_011144_1_1326487_1327887 or NC_011144_1_1526138_1527742 or NC_011144_1_2136896_2138434 or NC_011144_1_2306868_2308439 or NC_011144_1_23624_22857 or NC_011144_1_2389174_2390700 or NC_011144_1_2878991_2877495 or NC_011144_1_2881995_2880433 or NC_011144_1_3138353_3136779 or NC_011144_1_3489479_3490900 or NC_011144_1_3738703_3737072 or NC_011144_1_726438_727973
   KEGG R04724; MetaNetX MNXR109080

3. dodecanoyl-[acyl-carrier-protein]:malonyl-[acyl-carrier-protein] C-acyltransferase (decarboxylating) (rxn05345_c0), EC 2.3.1.179, 2.3.1.41
   H+ + Dodecanoyl-ACP + Malonyl-acyl-carrierprotein- -> CO2 + 3-oxotetradecanoyl-acp + ACP  (cytosol)
   Genes: NC_011144_1_1326487_1327887 or NC_011144_1_1526138_1527742 or NC_011144_1_1760695_1761966 or NC_011144_1_1866326_1865367 or NC_011144_1_2136896_2138434 or NC_011144_1_2306868_2308439 or NC_011144_1_2389174_2390700 or NC_011144_1_25168_23960 or NC_011144_1_2878991_2877495 or NC_011144_1_2881995_2880433 or NC_011144_1_3138353_3136779 or NC_011144_1_3489479_3490900 or NC_011144_1_3738703_3737072 or NC_011144_1_726438_727973
   KEGG R04726; MetaNetX MNXR109082

4. (3R)-3-Hydroxytetradecanoyl-[acyl-carrier-protein]:NADP+ oxidoreductase (rxn05342_c0), EC 2.3.1.86
   NADP + HMA <-> H+ + NADPH + 3-oxotetradecanoyl-acp  (cytosol)
   Genes: NC_011144_1_1326487_1327887 or NC_011144_1_1526138_1527742 or NC_011144_1_1759508_1760245 or NC_011144_1_2136896_2138434 or NC_011144_1_2306868_2308439 or NC_011144_1_2389174_2390700 or NC_011144_1_2878991_2877495 or NC_011144_1_2881995_2880433 or NC_011144_1_3138353_3136779 or NC_011144_1_3489479_3490900 or NC_011144_1_3738703_3737072 or NC_011144_1_726438_727973
   KEGG R04566; MetaNetX MNXR94944

5. (3R)-3-Hydroxybutanoyl-[acyl-carrier-protein] hydro-lyase (rxn05329_c0), EC 4.2.1.59, 4.2.1.58, 4.2.1.60, 4.2.1.61
   (R)-3-Hydroxybutanoyl-[acyl-carrier protein] -> H2O + But-2-enoyl-[acyl-carrier protein]  (cytosol)
   Genes: NC_011144_1_25713_25213
   KEGG R04428; MetaNetX MNXR94886

6. Butyryl-[acyl-carrier protein]:malonyl-CoA C-acyltransferase(decarboxylating, oxoacyl- and enoyl-reducing) (rxn05322_c0), EC 2.3.1.86
   H+ + NADH + But-2-enoyl-[acyl-carrier protein] -> NAD + Butyryl-ACP  (cytosol)
   Genes: NC_011144_1_1326487_1327887 or NC_011144_1_1526138_1527742 or NC_011144_1_2136896_2138434 or NC_011144_1_2306868_2308439 or NC_011144_1_23624_22857 or NC_011144_1_2389174_2390700 or NC_011144_1_2878991_2877495 or NC_011144_1_2881995_2880433 or NC_011144_1_3138353_3136779 or NC_011144_1_3489479_3490900 or NC_011144_1_3738703_3737072 or NC_011144_1_726438_727973
   KEGG R04429; MetaNetX MNXR108883

7. butyryl-[acyl-carrier protein]:malonyl-[acyl-carrier-protein] C-acyltransferase (decarboxylating) (rxn05346_c0), EC 2.3.1.179, 2.3.1.41
   H+ + Butyryl-ACP + Malonyl-acyl-carrierprotein- -> CO2 + 3-Oxohexanoyl-[acp] + ACP  (cytosol)
   Genes: NC_011144_1_1326487_1327887 or NC_011144_1_1526138_1527742 or NC_011144_1_1760695_1761966 or NC_011144_1_1866326_1865367 or NC_011144_1_2136896_2138434 or NC_011144_1_2306868_2308439 or NC_011144_1_2389174_2390700 or NC_011144_1_25168_23960 or NC_011144_1_2878991_2877495 or NC_011144_1_2881995_2880433 or NC_011144_1_3138353_3136779 or NC_011144_1_3489479_3490900 or NC_011144_1_3738703_3737072 or NC_011144_1_726438_727973
   KEGG R04952; MetaNetX MNXR109245

8. (3R)-3-Hydroxyhexanoyl-[acyl-carrier-protein]:NADP+ oxidoreductase (rxn05337_c0), EC 2.3.1.86
   NADP + D-3-Hydroxyhexanoyl-[acp] <-> H+ + NADPH + 3-Oxohexanoyl-[acp]  (cytosol)
   Genes: NC_011144_1_1326487_1327887 or NC_011144_1_1526138_1527742 or NC_011144_1_1759508_1760245 or NC_011144_1_2136896_2138434 or NC_011144_1_2306868_2308439 or NC_011144_1_2389174_2390700 or NC_011144_1_2878991_2877495 or NC_011144_1_2881995_2880433 or NC_011144_1_3138353_3136779 or NC_011144_1_3489479_3490900 or NC_011144_1_3738703_3737072 or NC_011144_1_726438_727973
   KEGG R04953; MetaNetX MNXR94952

9. 3-hydroxyacyl-[acyl-carrier-protein] dehydratase (n-C4:0) (rxn07981_c0), EC 4.2.1.59, 4.2.1.58, 4.2.1.60, 4.2.1.61
   (R)-3-Hydroxyacyl-[acyl-carrier protein] <-> H2O + But-2-enoyl-[acyl-carrier protein]  (cytosol)
   Genes: NC_011144_1_25713_25213

10. (3R)-3-Hydroxybutanoyl-[acyl-carrier-protein] hydro-lyase (rxn05330_c0), EC 2.3.1.86
   D-3-Hydroxyhexanoyl-[acp] <-> H2O + (2E)-Hexenoyl-[acp]  (cytosol)
   Genes: NC_011144_1_1326487_1327887 or NC_011144_1_1526138_1527742 or NC_011144_1_2136896_2138434 or NC_011144_1_2306868_2308439 or NC_011144_1_2389174_2390700 or NC_011144_1_25713_25213 or NC_011144_1_2878991_2877495 or NC_011144_1_2881995_2880433 or NC_011144_1_3138353_3136779 or NC_011144_1_3489479_3490900 or NC_011144_1_3738703_3737072 or NC_011144_1_726438_727973
   KEGG R04954; MetaNetX MNXR94887

11. Hexanoyl-[acyl-carrier protein]:malonyl-CoA C-acyltransferase(decarboxylating, oxoacyl- and enoyl-reducing) (rxn05326_c0), EC 2.3.1.86
   H+ + NADH + (2E)-Hexenoyl-[acp] -> NAD + Hexanoyl-ACP  (cytosol)
   Genes: NC_011144_1_1326487_1327887 or NC_011144_1_1526138_1527742 or NC_011144_1_2136896_2138434 or NC_011144_1_2306868_2308439 or NC_011144_1_23624_22857 or NC_011144_1_2389174_2390700 or NC_011144_1_2878991_2877495 or NC_011144_1_2881995_2880433 or NC_011144_1_3138353_3136779 or NC_011144_1_3489479_3490900 or NC_011144_1_3738703_3737072 or NC_011144_1_726438_727973
   KEGG R04955; MetaNetX MNXR109246

12. hexanoyl-[acyl-carrier protein]:malonyl-[acyl-carrier-protein] C-acyltransferase (decarboxylating) (rxn05350_c0), EC 2.3.1.179, 2.3.1.41
   H+ + Hexanoyl-ACP + Malonyl-acyl-carrierprotein- -> CO2 + 3-oxooctanoyl-acp + ACP  (cytosol)
   Genes: NC_011144_1_1326487_1327887 or NC_011144_1_1526138_1527742 or NC_011144_1_1760695_1761966 or NC_011144_1_1866326_1865367 or NC_011144_1_2136896_2138434 or NC_011144_1_2306868_2308439 or NC_011144_1_2389174_2390700 or NC_011144_1_25168_23960 or NC_011144_1_2878991_2877495 or NC_011144_1_2881995_2880433 or NC_011144_1_3138353_3136779 or NC_011144_1_3489479_3490900 or NC_011144_1_3738703_3737072 or NC_011144_1_726438_727973
   KEGG R04957; MetaNetX MNXR109248

13. (3R)-3-Hydroxyoctanoyl-[acyl-carrier-protein]:NADP+ oxidoreductase (rxn05341_c0), EC 2.3.1.86
   NADP + (R)-3-Hydroxyoctanoyl-[acyl-carrier protein] <-> H+ + NADPH + 3-oxooctanoyl-acp  (cytosol)
   Genes: NC_011144_1_1326487_1327887 or NC_011144_1_1526138_1527742 or NC_011144_1_1759508_1760245 or NC_011144_1_2136896_2138434 or NC_011144_1_2306868_2308439 or NC_011144_1_2389174_2390700 or NC_011144_1_2878991_2877495 or NC_011144_1_2881995_2880433 or NC_011144_1_3138353_3136779 or NC_011144_1_3489479_3490900 or NC_011144_1_3738703_3737072 or NC_011144_1_726438_727973
   KEGG R04536; MetaNetX MNXR94953

14. (3R)-3-Hydroxypalmitoyl-[acyl-carrier-protein] hydro-lyase (rxn05332_c0), EC 2.3.1.86
   R-3-hydroxypalmitoyl-acyl-carrierprotein- <-> H2O + (2E)-Hexadecenoyl-[acp]  (cytosol)
   Genes: NC_011144_1_1326487_1327887 or NC_011144_1_1526138_1527742 or NC_011144_1_2136896_2138434 or NC_011144_1_2306868_2308439 or NC_011144_1_2389174_2390700 or NC_011144_1_25713_25213 or NC_011144_1_2878991_2877495 or NC_011144_1_2881995_2880433 or NC_011144_1_3138353_3136779 or NC_011144_1_3489479_3490900 or NC_011144_1_3738703_3737072 or NC_011144_1_726438_727973
   KEGG R04544; MetaNetX MNXR94881

15. Hexadecanoyl-[acyl-carrier protein]:malonyl-CoA C-acyltransferase(decarboxylating, oxoacyl- and enoyl-reducing) (rxn05328_c0), EC 2.3.1.86
   H+ + NADH + (2E)-Hexadecenoyl-[acp] -> NAD + hexadecanoyl-acp  (cytosol)
   Genes: NC_011144_1_1326487_1327887 or NC_011144_1_1526138_1527742 or NC_011144_1_2136896_2138434 or NC_011144_1_2306868_2308439 or NC_011144_1_23624_22857 or NC_011144_1_2389174_2390700 or NC_011144_1_2878991_2877495 or NC_011144_1_2881995_2880433 or NC_011144_1_3138353_3136779 or NC_011144_1_3489479_3490900 or NC_011144_1_3738703_3737072 or NC_011144_1_726438_727973
   KEGG R04969; MetaNetX MNXR109258

16. trans hexadecenoyl-[acp] reductase (rxn08392_c0), EC 1.3.1.9
   H+ + NADH + (2E)-Hexadecenoyl-[acp] -> NAD + Palmitoyl-ACP  (cytosol)
   Genes: NC_011144_1_23624_22857

17. 3-oxoacyl-[acyl-carrier-protein] synthase (n-C18:0) (rxn08001_c0), EC 2.3.1.179, 2.3.1.41
   H+ + Malonyl-acyl-carrierprotein- + Palmitoyl-ACP -> CO2 + ACP + 3-Oxooctadecanoyl-[acyl-carrier protein]  (cytosol)
   Genes: NC_011144_1_1760695_1761966 or NC_011144_1_25168_23960

18. 3-oxoacyl-[acyl-carrier-protein] reductase (n-C18:0) (rxn07992_c0), EC 1.1.1.100
   H+ + NADPH + 3-Oxooctadecanoyl-[acyl-carrier protein] <-> NADP + R-3-Hydroxyoctadecanoyl-acyl-carrierprotein-  (cytosol)
   Genes: NC_011144_1_1759508_1760245

19. 3-hydroxyacyl-[acyl-carrier-protein] dehydratase (n-C18:0) (rxn07979_c0), EC 4.2.1.59, 4.2.1.58, 4.2.1.60, 4.2.1.61
   R-3-Hydroxyoctadecanoyl-acyl-carrierprotein- -> H2O + trans-octadec-2-enoyl-[acyl-carrier protein]  (cytosol)
   Genes: NC_011144_1_25713_25213
   KEGG R07764; MetaNetX MNXR94883

20. (3R)-3-Hydroxybutanoyl-[acyl-carrier-protein] hydro-lyase (rxn05334_c0), EC 2.3.1.86
   (R)-3-Hydroxyoctanoyl-[acyl-carrier protein] -> H2O + (2E)-Octenoyl-[acp]  (cytosol)
   Genes: NC_011144_1_1326487_1327887 or NC_011144_1_1526138_1527742 or NC_011144_1_2136896_2138434 or NC_011144_1_2306868_2308439 or NC_011144_1_2389174_2390700 or NC_011144_1_25713_25213 or NC_011144_1_2878991_2877495 or NC_011144_1_2881995_2880433 or NC_011144_1_3138353_3136779 or NC_011144_1_3489479_3490900 or NC_011144_1_3738703_3737072 or NC_011144_1_726438_727973
   KEGG R04537; MetaNetX MNXR94888

21. Octanoyl-[acyl-carrier protein]:malonyl-CoA C-acyltransferase(decarboxylating, oxoacyl- and enoyl-reducing) (rxn05325_c0), EC 2.3.1.86
   H+ + NADH + (2E)-Octenoyl-[acp] -> NAD + Octanoyl-ACP  (cytosol)
   Genes: NC_011144_1_1326487_1327887 or NC_011144_1_1526138_1527742 or NC_011144_1_2136896_2138434 or NC_011144_1_2306868_2308439 or NC_011144_1_23624_22857 or NC_011144_1_2389174_2390700 or NC_011144_1_2878991_2877495 or NC_011144_1_2881995_2880433 or NC_011144_1_3138353_3136779 or NC_011144_1_3489479_3490900 or NC_011144_1_3738703_3737072 or NC_011144_1_726438_727973
   KEGG R04958; MetaNetX MNXR109249

22. Octanoyl-[acyl-carrier protein]:malonyl-[acyl-carrier-protein] C-acyltransferase (decarboxylating) (rxn05343_c0), EC 2.3.1.179, 2.3.1.41
   H+ + Octanoyl-ACP + Malonyl-acyl-carrierprotein- -> CO2 + 3-oxodecanoyl-acp + ACP  (cytosol)
   Genes: NC_011144_1_1326487_1327887 or NC_011144_1_1526138_1527742 or NC_011144_1_1760695_1761966 or NC_011144_1_1866326_1865367 or NC_011144_1_2136896_2138434 or NC_011144_1_2306868_2308439 or NC_011144_1_2389174_2390700 or NC_011144_1_25168_23960 or NC_011144_1_2878991_2877495 or NC_011144_1_2881995_2880433 or NC_011144_1_3138353_3136779 or NC_011144_1_3489479_3490900 or NC_011144_1_3738703_3737072 or NC_011144_1_726438_727973
   KEGG R04960; MetaNetX MNXR109251

23. (3R)-3-Hydroxydecanoyl-[acyl-carrier-protein]:NADP+ oxidoreductase (rxn05338_c0), EC 2.3.1.86
   H+ + NADPH + 3-oxodecanoyl-acp -> NADP + (R)-3-Hydroxydecanoyl-[acyl-carrier protein]  (cytosol)
   Genes: NC_011144_1_1326487_1327887 or NC_011144_1_1526138_1527742 or NC_011144_1_1759508_1760245 or NC_011144_1_2136896_2138434 or NC_011144_1_2306868_2308439 or NC_011144_1_2389174_2390700 or NC_011144_1_2878991_2877495 or NC_011144_1_2881995_2880433 or NC_011144_1_3138353_3136779 or NC_011144_1_3489479_3490900 or NC_011144_1_3738703_3737072 or NC_011144_1_726438_727973
   KEGG R04534; MetaNetX MNXR94941

24. (3R)-3-Hydroxybutanoyl-[acyl-carrier-protein] hydro-lyase (rxn05333_c0), EC 2.3.1.86
   (R)-3-Hydroxydecanoyl-[acyl-carrier protein] <-> H2O + (2E)-Decenoyl-[acp]  (cytosol)
   Genes: NC_011144_1_1326487_1327887 or NC_011144_1_1526138_1527742 or NC_011144_1_2136896_2138434 or NC_011144_1_2306868_2308439 or NC_011144_1_2389174_2390700 or NC_011144_1_25713_25213 or NC_011144_1_2878991_2877495 or NC_011144_1_2881995_2880433 or NC_011144_1_3138353_3136779 or NC_011144_1_3489479_3490900 or NC_011144_1_3738703_3737072 or NC_011144_1_726438_727973
   KEGG R04535; MetaNetX MNXR94876

25. Decanoyl-[acyl-carrier protein]:malonyl-CoA C-acyltransferase(decarboxylating, oxoacyl- and enoyl-reducing) (rxn05327_c0), EC 2.3.1.86
   H+ + NADH + (2E)-Decenoyl-[acp] -> NAD + Decanoyl-ACP  (cytosol)
   Genes: NC_011144_1_1326487_1327887 or NC_011144_1_1526138_1527742 or NC_011144_1_2136896_2138434 or NC_011144_1_2306868_2308439 or NC_011144_1_23624_22857 or NC_011144_1_2389174_2390700 or NC_011144_1_2878991_2877495 or NC_011144_1_2881995_2880433 or NC_011144_1_3138353_3136779 or NC_011144_1_3489479_3490900 or NC_011144_1_3738703_3737072 or NC_011144_1_726438_727973
   KEGG R04961; MetaNetX MNXR109252

26. Decanoyl-[acyl-carrier protein]:malonyl-[acyl-carrier-protein] C-acyltransferase (decarboxylating) (rxn05348_c0), EC 2.3.1.179, 2.3.1.41
   H+ + Decanoyl-ACP + Malonyl-acyl-carrierprotein- -> CO2 + 3-oxododecanoyl-acp + ACP  (cytosol)
   Genes: NC_011144_1_1326487_1327887 or NC_011144_1_1526138_1527742 or NC_011144_1_1760695_1761966 or NC_011144_1_1866326_1865367 or NC_011144_1_2136896_2138434 or NC_011144_1_2306868_2308439 or NC_011144_1_2389174_2390700 or NC_011144_1_25168_23960 or NC_011144_1_2878991_2877495 or NC_011144_1_2881995_2880433 or NC_011144_1_3138353_3136779 or NC_011144_1_3489479_3490900 or NC_011144_1_3738703_3737072 or NC_011144_1_726438_727973
   KEGG R04963; MetaNetX MNXR109254

27. (3R)-3-Hydroxydodecanoyl-[acyl-carrier-protein]:NADP+ oxidoreductase (rxn05340_c0), EC 2.3.1.86
   NADP + D-3-Hydroxydodecanoyl-[acp] <-> H+ + NADPH + 3-oxododecanoyl-acp  (cytosol)
   Genes: NC_011144_1_1326487_1327887 or NC_011144_1_1526138_1527742 or NC_011144_1_1759508_1760245 or NC_011144_1_2136896_2138434 or NC_011144_1_2306868_2308439 or NC_011144_1_2389174_2390700 or NC_011144_1_2878991_2877495 or NC_011144_1_2881995_2880433 or NC_011144_1_3138353_3136779 or NC_011144_1_3489479_3490900 or NC_011144_1_3738703_3737072 or NC_011144_1_726438_727973
   KEGG R04964; MetaNetX MNXR94942

28. (3R)-3-Hydroxypalmitoyl-[acyl-carrier-protein] hydro-lyase (rxn05335_c0), EC 2.3.1.86
   HMA <-> H2O + (2E)-Tetradecenoyl-[acp]  (cytosol)
   Genes: NC_011144_1_1326487_1327887 or NC_011144_1_1526138_1527742 or NC_011144_1_2136896_2138434 or NC_011144_1_2306868_2308439 or NC_011144_1_2389174_2390700 or NC_011144_1_25713_25213 or NC_011144_1_2878991_2877495 or NC_011144_1_2881995_2880433 or NC_011144_1_3138353_3136779 or NC_011144_1_3489479_3490900 or NC_011144_1_3738703_3737072 or NC_011144_1_726438_727973
   KEGG R04568; MetaNetX MNXR94879

29. Tetradecanoyl-[acyl-carrier protein]:malonyl-CoA C-acyltransferase(decarboxylating, oxoacyl- and enoyl-reducing) (rxn05323_c0), EC 2.3.1.86
   H+ + NADH + (2E)-Tetradecenoyl-[acp] -> NAD + Myristoyl-ACP  (cytosol)
   Genes: NC_011144_1_1326487_1327887 or NC_011144_1_1526138_1527742 or NC_011144_1_2136896_2138434 or NC_011144_1_2306868_2308439 or NC_011144_1_23624_22857 or NC_011144_1_2389174_2390700 or NC_011144_1_2878991_2877495 or NC_011144_1_2881995_2880433 or NC_011144_1_3138353_3136779 or NC_011144_1_3489479_3490900 or NC_011144_1_3738703_3737072 or NC_011144_1_726438_727973
   KEGG R04966; MetaNetX MNXR109255

30. Tetradecanoyl-[acyl-carrier protein]:malonyl-[acyl-carrier-protein] C-acyltransferase (decarboxylating) (rxn05344_c0), EC 2.3.1.179, 2.3.1.41
   H+ + Myristoyl-ACP + Malonyl-acyl-carrierprotein- -> CO2 + 3-oxohexadecanoyl-acp + ACP  (cytosol)
   Genes: NC_011144_1_1326487_1327887 or NC_011144_1_1526138_1527742 or NC_011144_1_1760695_1761966 or NC_011144_1_1866326_1865367 or NC_011144_1_2136896_2138434 or NC_011144_1_2306868_2308439 or NC_011144_1_2389174_2390700 or NC_011144_1_25168_23960 or NC_011144_1_2878991_2877495 or NC_011144_1_2881995_2880433 or NC_011144_1_3138353_3136779 or NC_011144_1_3489479_3490900 or NC_011144_1_3738703_3737072 or NC_011144_1_726438_727973
   KEGG R04968; MetaNetX MNXR109257

31. (3R)-3-Hydroxypalmitoyl-[acyl-carrier-protein]:NADP+ oxidoreductase (rxn05336_c0), EC 2.3.1.86
   NADP + R-3-hydroxypalmitoyl-acyl-carrierprotein- <-> H+ + NADPH + 3-oxohexadecanoyl-acp  (cytosol)
   Genes: NC_011144_1_1326487_1327887 or NC_011144_1_1526138_1527742 or NC_011144_1_1759508_1760245 or NC_011144_1_2136896_2138434 or NC_011144_1_2306868_2308439 or NC_011144_1_2389174_2390700 or NC_011144_1_2878991_2877495 or NC_011144_1_2881995_2880433 or NC_011144_1_3138353_3136779 or NC_011144_1_3489479_3490900 or NC_011144_1_3738703_3737072 or NC_011144_1_726438_727973
   KEGG R04543; MetaNetX MNXR94946

32. (3R)-3-Hydroxybutanoyl-[acyl-carrier protein]:NADP+ oxidoreductase (rxn05339_c0), EC 2.3.1.86
   NADP + (R)-3-Hydroxybutanoyl-[acyl-carrier protein] <-> H+ + NADPH + Acetoacetyl-ACP  (cytosol)
   Genes: NC_011144_1_1326487_1327887 or NC_011144_1_1526138_1527742 or NC_011144_1_1759508_1760245 or NC_011144_1_2136896_2138434 or NC_011144_1_2306868_2308439 or NC_011144_1_2389174_2390700 or NC_011144_1_2878991_2877495 or NC_011144_1_2881995_2880433 or NC_011144_1_3138353_3136779 or NC_011144_1_3489479_3490900 or NC_011144_1_3738703_3737072 or NC_011144_1_726438_727973
   KEGG R04533; MetaNetX MNXR94951

33. acyl-[acyl-carrier-protein]:NAD+ oxidoreductase (rxn05994_c0), EC 1.3.1.9
   H+ + NADH + trans-2,3-Dehydroacyl-[acyl-carrier protein] -> NAD + Acyl-[acyl-carrier protein]  (cytosol)
   Genes: NC_011144_1_23624_22857
   KEGG R01403; MetaNetX MNXR106970

34. (3R)-3-Hydroxypalmitoyl-[acyl-carrier protein] hydro-lyase (rxn06698_c0), EC 4.2.1.59, 4.2.1.58, 4.2.1.60, 4.2.1.61
   R-3-hydroxypalmitoyl-acyl-carrierprotein- <-> H2O + 2-Hexadecenoyl-[acyl-carrier protein]  (cytosol)
   Genes: NC_011144_1_25713_25213

35. rxn07579 (rxn07579_c0), EC 1.3.1.9
   H+ + NADH + (2E)-Octadecenoyl-[acp] -> NAD + Stearoyl-[acyl-carrier protein]  (cytosol)
   Genes: NC_011144_1_23624_22857
   KEGG R07765; MetaNetX MNXR111353

36. 3-oxoacyl-[acyl-carrier-protein] synthase (n-C12:1) (rxn07997_c0), EC 2.3.1.179, 2.3.1.41
   H+ + Malonyl-acyl-carrierprotein- + cis-dec-3-enoyl-[acyl-carrier protein] -> CO2 + ACP + 3-oxo-cis-dodec-5-enoyl-[acyl-carrier protein]  (cytosol)
   Genes: NC_011144_1_1760695_1761966 or NC_011144_1_25168_23960

37. 3-oxoacyl-[acyl-carrier-protein] reductase (n-C12:1) (rxn07987_c0), EC 1.1.1.100
   H+ + NADPH + 3-oxo-cis-dodec-5-enoyl-[acyl-carrier protein] <-> NADP + (R)-3-hydroxy-cis-dodec-5-enoyl-[acyl-carrier protein]  (cytosol)
   Genes: NC_011144_1_1759508_1760245

38. 3-hydroxyacyl-[acyl-carrier-protein] dehydratase (n-C12:1) (rxn07976_c0), EC 4.2.1.59, 4.2.1.58, 4.2.1.60, 4.2.1.61
   (R)-3-hydroxy-cis-dodec-5-enoyl-[acyl-carrier protein] -> H2O + trans-3-cis-5-dodecenoyl-[acyl-carrier protein]  (cytosol)
   Genes: NC_011144_1_25713_25213

39. enoyl-[acyl-carrier-protein] reductase (NADH) (n-C12:1) (rxn08386_c0), EC 1.3.1.9
   H+ + NADH + trans-3-cis-5-dodecenoyl-[acyl-carrier protein] <-> NAD + cis-dodec-5-enoyl-[acyl-carrier protein]  (cytosol)
   Genes: NC_011144_1_23624_22857

40. 3-oxoacyl-[acyl-carrier-protein] synthase (n-C14:1) (rxn07998_c0), EC 2.3.1.179, 2.3.1.41
   H+ + Malonyl-acyl-carrierprotein- + cis-dodec-5-enoyl-[acyl-carrier protein] -> CO2 + ACP + 3-oxo-cis-myristol-7-eoyl-[acyl-carrier protein]  (cytosol)
   Genes: NC_011144_1_1760695_1761966 or NC_011144_1_25168_23960

41. 3-oxoacyl-[acyl-carrier-protein] reductase (n-C14:1) (rxn07989_c0), EC 1.1.1.100
   H+ + NADPH + 3-oxo-cis-myristol-7-eoyl-[acyl-carrier protein] <-> NADP + (R)-3-hydroxy-cis-myristol-7-eoyl-[acyl-carrier protein]  (cytosol)
   Genes: NC_011144_1_1759508_1760245

42. 3-hydroxyacyl-[acyl-carrier-protein] dehydratase (n-C14:1) (rxn07977_c0), EC 4.2.1.59, 4.2.1.58, 4.2.1.60, 4.2.1.61
   (R)-3-hydroxy-cis-myristol-7-eoyl-[acyl-carrier protein] -> H2O + trans-3-cis-7-myristoleoyl-[acyl-carrier protein]  (cytosol)
   Genes: NC_011144_1_25713_25213

43. enoyl-[acyl-carrier-protein] reductase (NADH) (n-C14:1) (rxn08390_c0), EC 1.3.1.9
   H+ + NADH + trans-3-cis-7-myristoleoyl-[acyl-carrier protein] <-> NAD + Tetradecenoyl-ACP  (cytosol)
   Genes: NC_011144_1_23624_22857

44. 3-oxoacyl-[acyl-carrier-protein] synthase (n-C16:1) (rxn08000_c0), EC 2.3.1.179, 2.3.1.41
   H+ + Malonyl-acyl-carrierprotein- + Tetradecenoyl-ACP -> CO2 + ACP + 3-oxo-cis-palm-9-eoyl-[acyl-carrier protein]  (cytosol)
   Genes: NC_011144_1_1760695_1761966 or NC_011144_1_25168_23960

45. 3-oxoacyl-[acyl-carrier-protein] reductase (n-C16:1) (rxn07991_c0), EC 1.1.1.100
   H+ + NADPH + 3-oxo-cis-palm-9-eoyl-[acyl-carrier protein] <-> NADP + (R)-3-hydroxy-cis-palm-9-eoyl-[acyl-carrier protein]  (cytosol)
   Genes: NC_011144_1_1759508_1760245

46. 3-hydroxyacyl-[acyl-carrier-protein] dehydratase (n-C16:1) (rxn07978_c0), EC 4.2.1.59, 4.2.1.58, 4.2.1.60, 4.2.1.61
   (R)-3-hydroxy-cis-palm-9-eoyl-[acyl-carrier protein] -> H2O + trans-3-cis-9-palmitoleoyl-[acyl-carrier protein]  (cytosol)
   Genes: NC_011144_1_25713_25213

47. enoyl-[acyl-carrier-protein] reductase (NADH) (n-C16:1) (rxn08394_c0), EC 1.3.1.9
   H+ + NADH + trans-3-cis-9-palmitoleoyl-[acyl-carrier protein] <-> NAD + Hexadecenoyl-ACP  (cytosol)
   Genes: NC_011144_1_23624_22857

48. 3-oxoacyl-[acyl-carrier-protein] synthase (n-C18:1) (rxn08002_c0), EC 2.3.1.179, 2.3.1.41
   H+ + Malonyl-acyl-carrierprotein- + Hexadecenoyl-ACP -> CO2 + ACP + 3-oxo-cis-vacc-11-enoyl-[acyl-carrier protein]  (cytosol)
   Genes: NC_011144_1_1760695_1761966 or NC_011144_1_25168_23960

49. 3-oxoacyl-[acyl-carrier-protein] reductase (n-C18:1) (rxn07993_c0), EC 1.1.1.100
   H+ + NADPH + 3-oxo-cis-vacc-11-enoyl-[acyl-carrier protein] <-> NADP + (R)-3-hydroxy-cis-vacc-11-enoyl-[acyl-carrier protein]  (cytosol)
   Genes: NC_011144_1_1759508_1760245

50. 3-hydroxyacyl-[acyl-carrier-protein] dehydratase (n-C18:1) (rxn07980_c0), EC 4.2.1.59, 4.2.1.58, 4.2.1.60, 4.2.1.61
   (R)-3-hydroxy-cis-vacc-11-enoyl-[acyl-carrier protein] -> H2O + trans-3-cis-11-vacceoyl-[acyl-carrier protein]  (cytosol)
   Genes: NC_011144_1_25713_25213

51. enoyl-[acyl-carrier-protein] reductase (NADH) (n-C18:1) (rxn08398_c0), EC 1.3.1.9
   H+ + NADH + trans-3-cis-11-vacceoyl-[acyl-carrier protein] <-> NAD + Octadecenoyl-ACP  (cytosol)
   Genes: NC_011144_1_23624_22857

52. b-ketoacyl synthetase (Iso-C14:0) (rxn13667_c0), EC 2.3.1.179, 2.3.1.41
   12 H+ + 8 NADPH + 4 Malonyl-acyl-carrierprotein- + Iso-C6:0 ACP -> 4 CO2 + 4 H2O + 8 NADP + 4 ACP + Iso-C14:0 ACP  (cytosol)
   Genes: NC_011144_1_1760695_1761966 or NC_011144_1_25168_23960

53. b-ketoacyl synthetase (Iso-C15:0) (rxn13668_c0), EC 2.3.1.179, 2.3.1.41
   12 H+ + 8 NADPH + 4 Malonyl-acyl-carrierprotein- + Iso-C7:0 ACP -> 4 CO2 + 4 H2O + 8 NADP + 4 ACP + iso-C15:0 ACP  (cytosol)
   Genes: NC_011144_1_1760695_1761966 or NC_011144_1_25168_23960

54. b-ketoacyl synthetase (C15:0) (rxn13669_c0), EC 2.3.1.179, 2.3.1.41
   15 H+ + 10 NADPH + 5 Malonyl-acyl-carrierprotein- + Fatty Acid (n-C5:0 ACP) -> 5 CO2 + 5 H2O + 10 NADP + 5 ACP + pentadecanoyl-ACP (n-C15:0ACP)  (cytosol)
   Genes: NC_011144_1_1760695_1761966 or NC_011144_1_25168_23960

55. b-ketoacyl synthetase (Iso-C16:0) (rxn13671_c0), EC 2.3.1.179, 2.3.1.41
   15 H+ + 10 NADPH + 5 Malonyl-acyl-carrierprotein- + Iso-C6:0 ACP -> 5 CO2 + 5 H2O + 10 NADP + 5 ACP + Iso-C16:0 ACP  (cytosol)
   Genes: NC_011144_1_1760695_1761966 or NC_011144_1_25168_23960

56. b-ketoacyl synthetase (C17:0) (rxn13673_c0), EC 2.3.1.179, 2.3.1.41
   18 H+ + 12 NADPH + 6 Malonyl-acyl-carrierprotein- + Fatty Acid (n-C5:0 ACP) -> 6 CO2 + 6 H2O + 12 NADP + 6 ACP + heptadecanoyl-ACP (n-C17:0ACP)  (cytosol)
   Genes: NC_011144_1_1760695_1761966 or NC_011144_1_25168_23960

57. MALONYL-ACPDECARBOX-RXN (rxn27984_c0), EC 2.3.1.179, 2.3.1.41
   H+ + Malonyl-acyl-carrierprotein- -> CO2 + Acetyl-ACP  (cytosol)
   Genes: NC_011144_1_1760695_1761966 or NC_011144_1_25168_23960

58. Acyl-[acyl-carrier-protein]:malonyl-[acyl-carrier-protein] C-acyltransferase (decarboxylating) (rxn05347_c0), EC 2.3.1.179, 2.3.1.41
   H+ + Malonyl-acyl-carrierprotein- + Acetyl-ACP -> CO2 + Acetoacetyl-ACP + ACP  (cytosol)
   Genes: NC_011144_1_1326487_1327887 or NC_011144_1_1526138_1527742 or NC_011144_1_1760695_1761966 or NC_011144_1_1866326_1865367 or NC_011144_1_2136896_2138434 or NC_011144_1_2306868_2308439 or NC_011144_1_2389174_2390700 or NC_011144_1_25168_23960 or NC_011144_1_2878991_2877495 or NC_011144_1_2881995_2880433 or NC_011144_1_3138353_3136779 or NC_011144_1_3489479_3490900 or NC_011144_1_3738703_3737072 or NC_011144_1_726438_727973
   KEGG R04355; MetaNetX MNXR100912